One subsystem of AGORA2 Escherichia coli EC4421, a genome-scale metabolic model of Escherichia coli EC4421, version 2.01: 12 reactions and 24 genes.

1. Alanyl Aminopeptidase (Cys-Gly), EC 3.4.11.1, 3.4.11.2, 3.4.11.23, 3.4.13.-, 3.4.13.18
   L-cysteinylglycine + H2O → L-cysteine + Glycine  (cytosol)
   Genes: (ECEC4421_RS24060 or WP_001018194.1) or ECEC4421_RS01155 or ECEC4421_RS10445 or ECEC4421_RS19900 or ECEC4421_RS23565 or (ECEC4421_RS28400 or ECEC4421_RS28405) or (ECEC4421_RS09800 or WP_000133587.1) or (ECEC4421_RS28400 or ECEC4421_RS28405 or ECEC4421_RS00930)
   Rhea 28786; KEGG R00899; MetaNetX MNXR95828

2. Gamma-Glutamylcysteine Synthetase, EC 6.3.2.2
   ATP + L-cysteine + L-glutamate → ADP + gamma-L-Glutamyl-L-cysteine + H+ + phosphate  (cytosol)
   Genes: ECEC4421_RS09125 or WP_000611787.1
   Rhea 13288; KEGG R00894; MetaNetX MNXR100074

3. Glutathione Synthetase, EC 6.3.2.3
   ATP + gamma-L-Glutamyl-L-cysteine + Glycine → ADP + Reduced glutathione + H+ + phosphate  (cytosol)
   Genes: WP_000593272.1 or ECEC4421_RS07790
   Rhea 13560; KEGG R00497; MetaNetX MNXR100450

4. Glutathione: 15-HPETE oxidoreductase
   15(S)-HPETE(1-) + 2 Reduced glutathione ⇌ Oxidized glutathione + H2O + (15S)-15-Hydroxy-5,8,11-cis-13-trans-eicosatetraenoate  (cytosol)
   Genes: WP_001154193.1 or ECEC4421_RS14240

5. glutathione disulfide reductase, EC 1.8.1.7
   2 Reduced glutathione + NADP+ ⇌ Oxidized glutathione + H+ + NADPH  (cytosol)
   Genes: ECEC4421_RS05120
   MetaNetX MNXR2826

6. Glutathione Peroxidase, EC 1.11.1.9
   2 Reduced glutathione + Hydrogen peroxide → Oxidized glutathione + 2 H2O  (cytosol)
   Genes: (ECEC4421_RS14240 or WP_001154193.1) or (WP_001154193.1 or ECEC4421_RS14240)
   MetaNetX MNXR2828

7. Glutathione:poly(4-glutamyl-cysteinyl)glycine 4-glutamylcysteinyltransferase
   (gamma-Glutamylcysteine)n-glycine + Reduced glutathione ⇌ [Glu(-Cys)]n+1-Gly + Glycine  (cytosol)
   Genes: WP_000595064.1

8. 5-Oxoproline Amidohydrolase (ATP-Hydrolysing) (Ir), EC 3.5.2.9
   5-oxoprolinate + ATP + 2 H2O → ADP + L-glutamate + H+ + phosphate  (cytosol)
   Genes: WP_000105566.1 or ECEC4421_RS07835
   MetaNetX MNXR33124

9. (5-Glutamyl)-peptide:amino-acid 5-glutamyltransferase, EC 2.3.2.2
   L-3-Cyanoalanine + L-glutamate + H+ ⇌ gamma-Glutamyl-beta-cyanoalanine + H2O  (cytosol)
   Genes: ECEC4421_RS05510
   MetaNetX MNXR74185

10. (5-Glutamyl)-peptide:amino-acid 5-glutamyltransferase, EC 2.3.2.2
   L-3-Cyanoalanine + L-glutamate + 2 H+ → gamma-Glutamyl-3-aminopropiononitrile + CO2 + H2O  (cytosol)
   Genes: ECEC4421_RS05510
   MetaNetX MNXR79647

11. Gamma-glutamyltransferase, EC 2.3.2.2
   L-cysteinylglycine + L-glutamate → Reduced glutathione + H2O  (cytosol)
   Genes: ECEC4421_RS05510
   MetaNetX MNXR31648

12. trypanothione:hydroperoxide oxidoreductase
   N1,N8-Bis(glutathionyl)spermidine + Hydroperoxide ⇌ H2O + ROH + Trypanothione disulfide  (cytosol)
   Genes: WP_000152320.1 or WP_001068682.1

Subsystem: Glutathione metabolism